AGORA2 Lactococcus garvieae IPLA 31405: Reactions with no subsystem
Organism: Lactococcus garvieae IPLA 31405
1 reaction.

reaction | equation | compartment | EC | gene rule | PMID
bio1 | 0.0030965 10-Formyltetrahydrofolate + 0.0030965 2-Demethylmenaquinone 8 + 0.0030965 5-Methyltetrahydrofolate + 0.0030965 acyl carrier protein + 0.025011 Peptidoglycan polymer (n subunits) + 0.0030965 Adenosylcobalamin + 0.42793 L-alanine + 0.0030965 S-Adenosyl-L-methionine + 0.2467 L-arginine + 0.20083 L-asparagine + 0.20083 L-aspartate + 40.1102 ATP + 0.0030965 calcium(2+) + 0.0030965 Chloride + 0.010648 cardiolipin (tetraoctadecanoyl, n-C18:0) + 0.010648 cardiolipin (14-methyl-hexadecanoyl, anteiso-C17) + 0.010648 cardiolipin (15-methyl-hexadecanoyl, iso-C17) + 0.0030965 CoA + 0.0030965 Co2+ + 0.084104 CTP + 0.0030965 Cu2+ + 0.076147 L-cysteine + 0.019708 dATP + 0.012337 dCTP + 0.012337 dGTP + DNA replication + 0.019708 dTTP + 0.0030965 FAD + 0.0030965 Fe2+ + 0.0030965 Fe3+ + 0.21909 L-glutamine + 0.21909 L-glutamate + 0.50987 Glycine + 0.001806 glycerol teichoic acid (n=45), linked, unsubstituted + 0.001806 glycerol teichoic acid (n=45), linked, D-ala substituted + 0.001806 glycerol teichoic acid (n=45), linked, glucose substituted + 0.0030965 Reduced glutathione + 0.13541 GTP + 35.5403 H2O + 0.079264 L-histidine + 0.2418 L-isoleucine + 0.0030965 potassium + 0.37539 L-leucine + 0.28544 L-lysine + 0.1278 L-methionine + 0.0030965 magnesium + 0.0030965 Mn2+ + 0.0030965 Menaquinone 8 + 0.0030965 NAD+ + 0.0030965 NADP+ + 0.010648 phosphatidylethanolamine (dioctadecanoyl, n-C18:0) + 0.010648 Phosphatidylethanolamine (14-methyl-hexadecanoyl, anteiso-C17) + 0.010648 Phosphatidylethanolamine (15-methyl-hexadecanoyl, iso-C17) + 0.010648 Phosphatidylglycerol (dioctadecanoyl, n-C18:0) + 0.010648 Phosphatidylglycerol (14-methyl-hexadecanoyl, anteiso-C17) + 0.010648 Phosphatidylglycerol (15-methyl-hexadecanoyl, iso-C17) + 0.15452 L-phenylalanine + 0.0030965 Protoheme + 0.18435 L-proline + Protein biosynthesis + 0.0030965 Putrescine + 0.0030965 Pyridoxal 5-phosphate + 0.0030965 Ubiquinone-8 + 0.0030965 Riboflavin + RNA transcription + 0.17946 L-serine + 0.0030965 Siroheme + 0.0030965 sulfate + 0.0030965 Spermidine + 0.001885 minor teichoic acid (acetylgalactosamine glucose phosphate, n=30) + 0.0030965 5,6,7,8-Tetrahydrofolate + 0.0030965 Thiamine diphosphate + 0.21107 L-threonine + 0.047202 L-tryptophan + 0.12068 L-tyrosine + 0.025011 Undecaprenyl diphosphate + 0.090832 UTP + 0.35223 L-valine + 0.0030965 Zinc → 0.025011 Peptidoglycan polymer (n-1 subunits) + 40 ADP + 0.0030965 apoprotein + Produced biomass + 0.0030965 Cobinamide + 0.0030965 5,6-Dimethylbenzimidazole + 40 H+ + 39.9969 phosphate + 0.48461 Diphosphate | cytoplasm | - | - | -